AGORA2 Escherichia coli D9: Sulfur metabolism
Organism: Escherichia coli D9
7 reactions and 9 genes.

1. Sulfate adenyltransferase (SADT2), EC 2.7.7.4
   ATP + GTP + H2O + sulfate → 5-adenylyl sulfate(2-) + GDP + phosphate + Diphosphate  (cytosol)
   Genes: SSJG_RS10955 and SSJG_RS10950

2. sulfite reductase (NADPH2) (SULR), EC 1.8.2.2
   3 H2O + Hydrogen sulfide + 3 NADP+ ⇌ 5 H+ + 3 NADPH + Sulfite  (cytosol)
   Genes: SSJG_RS11020 and SSJG_RS11015

3. Thiosulfate Sulfurtransferase (THSFST), EC 2.8.1.1
   hydrogen cyanide + thiosulfate(2-) ⇌ H+ + Sulfite + thiocyanate  (cytosol)
   Genes: SSJG_RS04615

4. Taurine dioxygenase (TAUDO), EC 1.14.11.17
   2-Oxoglutarate + O2 + Taurine → Aminoacetaldehyde + CO2 + H+ + Sulfite + Succinate  (cytosol)
   Genes: SSJG_RS06725

5. FMN-dependent monooxygenase taurine (TFMO2)
   Reduced FMN + O2 + Taurine → Aminoacetaldehyde + FMN + H2O + H+ + Sulfite  (cytosol)
   Genes: SSJG_RS14085

6. AMP,sulfite:thioredoxin-disulfide oxidoreductase(adenosine-5-phosphosulfate-forming) (PAAMOR), EC 1.8.4.10
   H2O + Phosphoadenosine phosphosulfate + Reduced thioredoxin → AMP + 2 H+ + phosphate + Sulfite + Oxidized thioredoxin  (cytosol)
   Genes: SSJG_RS11010 and unknown gene

7. Thioredoxin reductase (EC 1.8.1.9) (TRDRr)
   H+ + NADPH + Oxidized thioredoxin ⇌ NADP+ + Reduced thioredoxin  (cytosol)
   Genes: SSJG_RS03570

Genes: SSJG_RS11010, SSJG_RS10955, SSJG_RS10950, SSJG_RS11020, SSJG_RS11015, SSJG_RS06725, SSJG_RS14085, SSJG_RS04615, SSJG_RS03570